Pyruvate metabolism - Streptococcus pneumoniae CGSP14 (serotype 14)
KEGG pathway spw00620
Organism: Streptococcus pneumoniae CGSP14 (serotype 14) (Prokaryotes > Bacteria > Bacilli > Streptococcus)
The steps and any description are KEGG's general ones. This genome's genes are matched to them by orthology.
Class: Metabolism > Carbohydrate metabolism

## Pyruvate oxidation, pyruvate => acetyl-CoA (module M00307, complete in this genome)
(1) Pyruvate + Thiamin diphosphate => 2-(alpha-Hydroxyethyl)thiamine diphosphate. Pyruvate + Thiamin diphosphate <=> 2-(alpha-Hydroxyethyl)thiamine diphosphate + CO2 (R00014, EC 1.2.4.1). Catalysed by pyruvate dehydrogenase E1 component subunit alpha: acoA (SPCG_1133); pyruvate dehydrogenase E1 component subunit beta: acoB (SPCG_1134).
(2) 2-(alpha-Hydroxyethyl)thiamine diphosphate + Enzyme N6-(lipoyl)lysine <=> [Dihydrolipoyllysine-residue acetyltransferase] S-acetyldihydrolipoyllysine + Thiamin diphosphate (R03270, EC 1.2.4.1). Catalysed by pyruvate dehydrogenase E1 component subunit alpha: acoA; pyruvate dehydrogenase E1 component subunit beta: acoB.
(3) [Dihydrolipoyllysine-residue acetyltransferase] S-acetyldihydrolipoyllysine <=> Acetyl-CoA + Enzyme N6-(dihydrolipoyl)lysine. Acetyl-CoA + Enzyme N6-(dihydrolipoyl)lysine <=> CoA + [Dihydrolipoyllysine-residue acetyltransferase] S-acetyldihydrolipoyllysine (R02569, EC 2.3.1.12). Catalysed by pyruvate dehydrogenase E2 component (dihydrolipoyllysine-residue acetyltransferase): acoC (SPCG_1135).
  Alternative to steps 1-3: Pyruvate => Acetyl-CoA. Pyruvate + CoA + NAD+ <=> Acetyl-CoA + CO2 + NADH + H+ (R00209, EC 1.2.1.104). Catalysed by pyruvate dehydrogenase E1 component subunit alpha: acoA; pyruvate dehydrogenase E1 component subunit beta: acoB; dihydrolipoyl dehydrogenase: acoL (SPCG_1136); pyruvate dehydrogenase E2 component (dihydrolipoyllysine-residue acetyltransferase): acoC.
(4) Enzyme N6-(dihydrolipoyl)lysine <=> Enzyme N6-(lipoyl)lysine. Enzyme N6-(dihydrolipoyl)lysine + NAD+ <=> Enzyme N6-(lipoyl)lysine + NADH + H+ (R07618, EC 1.8.1.4). Catalysed by dihydrolipoyl dehydrogenase: acoL.

## Phosphate acetyltransferase-acetate kinase pathway, acetyl-CoA => acetate (module M00579, complete in this genome)
(1) Acetyl-CoA <=> Acetyl phosphate. Acetyl-CoA + Orthophosphate <=> CoA + Acetyl phosphate (R00230, EC 2.3.1.8). Catalysed by phosphate acetyltransferase: pta (SPCG_1179).
(2) Acetyl phosphate <=> Acetate. ATP + Acetate <=> ADP + Acetyl phosphate (R00315, EC 2.7.2.1). Catalysed by acetate kinase: SPCG_2010.

## Further reactions
  Phosphoenolpyruvate => Oxaloacetate. Orthophosphate + Oxaloacetate <=> H2O + Phosphoenolpyruvate + CO2 (R00345, EC 4.1.1.31). Catalysed by phosphoenolpyruvate carboxylase: ppc (SPCG_1212).
  Phosphoenolpyruvate => Pyruvate. ATP + Pyruvate <=> ADP + Phosphoenolpyruvate (R00200, EC 2.7.1.40). Catalysed by pyruvate kinase: SPCG_0873.
  Pyruvate => Acetyl phosphate. Pyruvate + Orthophosphate + Oxygen <=> Acetyl phosphate + Hydrogen peroxide + CO2 (R00207, EC 1.2.3.3). Catalysed by pyruvate oxidase: spxB (SPCG_0679).
  Acetyl phosphate => Acetate. Acetyl phosphate + H2O <=> Acetate + Orthophosphate (R00317, EC 3.6.1.7). Catalysed by acylphosphatase: acyP (SPCG_1938).
  Acetyl-CoA + Formate <=> Pyruvate. Acetyl-CoA + Formate <=> CoA + Pyruvate (R00212, EC 2.3.1.54). Catalysed by formate C-acetyltransferase: pfl (SPCG_0456).
  Acetyl-CoA => Malonyl-CoA. ATP + Acetyl-CoA + HCO3- <=> ADP + Orthophosphate + Malonyl-CoA (R00742, EC 6.4.1.2). Catalysed by acetyl-CoA carboxylase, biotin carboxylase subunit: accC (SPCG_0423); acetyl-CoA carboxylase carboxyl transferase subunit alpha: accA (SPCG_0425); acetyl-CoA carboxylase carboxyl transferase subunit beta: accD (SPCG_0424); acetyl-CoA carboxylase biotin carboxyl carrier protein: accB (SPCG_0421).
  Phosphoenolpyruvate => Pyruvate. Nucleoside triphosphate + Pyruvate <=> NDP + Phosphoenolpyruvate (R02320, EC 2.7.1.40). Catalysed by pyruvate kinase: SPCG_0873.
  (S)-Lactate <=> Pyruvate. (S)-Lactate + NAD+ <=> Pyruvate + NADH + H+ (R00703, EC 1.1.1.27). Catalysed by L-lactate dehydrogenase: SPCG_1081.
  Acetaldehyde <=> Acetyl-CoA. Acetaldehyde + CoA + NAD+ <=> Acetyl-CoA + NADH + H+ (R00228, EC 1.2.1.10). Catalysed by acetaldehyde dehydrogenase / alcohol dehydrogenase: adhE (SPCG_1991).
  Ethanol <=> Acetaldehyde. Ethanol + NAD+ <=> Acetaldehyde + NADH + H+ (R00754, EC 1.1.1.1). Catalysed by acetaldehyde dehydrogenase / alcohol dehydrogenase: adhE; alcohol dehydrogenase, propanol-preferring: adhP (SPCG_0297).
  (R)-S-Lactoylglutathione => (R)-Lactate. (R)-S-Lactoylglutathione + H2O <=> Glutathione + (R)-Lactate (R01736, EC 3.1.2.6). Catalysed by hydroxyacylglutathione hydrolase: SPCG_1619.
  (R)-S-Lactoylglutathione <=> Methylglyoxal. (R)-S-Lactoylglutathione <=> Glutathione + Methylglyoxal (R02530, EC 4.4.1.5). Catalysed by lactoylglutathione lyase: lguL (SPCG_0938).

## Modules complete in this genome
  Phosphate acetyltransferase-acetate kinase pathway, acetyl-CoA => acetate (M00579)
  Pyruvate oxidation, pyruvate => acetyl-CoA (M00307)
